One subsystem of Path2Models BMID000000141584, a genome-scale metabolic model of Bacillus thuringiensis subsp. finitimus (strain YBT-020): 37 reactions and 65 genes.
The model assigns no subsystems; reactions are grouped by the KEGG pathway of their KEGG reaction, so a group may be only a fragment of its pathway. Arrows are two-way because the pipeline did not curate directions.

1. Acetyl-CoA:acetyl-CoA C-acetyltransferase, EC 2.3.1.16, 2.3.1.9
   CoA + acetoacetyl-CoA(4-) <-> 2 acetyl-CoA(4-)  (intracellular)
   Genes: YBT020_17775 or YBT020_19800 or YBT020_26660

2. acetyl-CoA:enzyme N6-(dihydrolipoyl)lysine S-acetyltransferase, EC 2.3.1.12
   dihydrolipoylprotein + acetyl-CoA(4-) <-> CoA + [Dihydrolipoyllysine-residue acetyltransferase] S-acetyldihydrolipoyllysine  (intracellular)
   Genes: YBT020_13845 or YBT020_19515 or YBT020_13840 or YBT020_13850 or YBT020_13855 or YBT020_19510 or YBT020_19520 or YBT020_19525 or YBT020_20510

3. R03270, EC 1.2.4.1
   H(+) + [Dihydrolipoyllysine-residue acetyltransferase] S-acetyldihydrolipoyllysine + Thiamine diphosphate <-> 2-Hydroxyethyl-ThPP + Enzyme N6-(lipoyl)lysine  (intracellular)
   Genes: YBT020_13850 or YBT020_13855 or YBT020_19520 or YBT020_19525 or YBT020_13840 or YBT020_13845 or YBT020_19510 or YBT020_19515 or YBT020_20510

4. pyruvate:thiamin diphosphate acetaldehydetransferase (decarboxylating), EC 1.2.4.1, 2.2.1.6, 4.1.1.1
   H(+) + H(+) + pyruvate + Thiamine diphosphate <-> CO(2) + 2-Hydroxyethyl-ThPP  (intracellular)
   Genes: YBT020_13850 or YBT020_13855 or YBT020_19520 or YBT020_19525 or YBT020_02110 or YBT020_04620 or YBT020_07635 or YBT020_07640 or YBT020_09660 or YBT020_09665 or YBT020_25505 or YBT020_13840 or YBT020_13845 or YBT020_19510 or YBT020_19515 or YBT020_20510

5. ATP:oxaloacetate carboxy-lyase (transphosphorylating;phosphoenolpyruvate-forming), EC 4.1.1.49
   CO(2) + ADP + phosphoenolpyruvate <-> ATP + oxaloacetate  (intracellular)
   Genes: YBT020_23495

6. (S)-malate:NAD+ oxidoreductase, EC 1.1.1.299, 1.1.1.37, 1.1.1.38
   H(+) + NADH(2-) + oxaloacetate <-> NAD(+) + (S)-malate  (intracellular)
   Genes: YBT020_22580

7. (S)-malate hydro-lyase (fumarate-forming), EC 4.2.1.2
   H2O + fumarate(2-) <-> (S)-malate  (intracellular)
   Genes: YBT020_02670 or YBT020_09240

8. (S)-malate:NAD+ oxidoreductase (decarboxylating), EC 1.1.1.38, 1.1.1.39, 1.1.1.40, 4.1.1.3
   NAD(+) + (S)-malate <-> NADH(2-) + CO(2) + pyruvate  (intracellular)
   Genes: YBT020_03145 or YBT020_09420 or YBT020_22635

9. Pyruvate:oxygen 2-oxidoreductase (phosphorylating), EC 1.2.3.3
   H(+) + pyruvate + dioxygen + phosphate <-> CO(2) + hydrogen peroxide + acetyl phosphate(2-)  (intracellular)
   Genes: YBT020_12150

10. acetyl-CoA:phosphate acetyltransferase, EC 2.3.1.8
   CoA + acetyl phosphate(2-) <-> acetyl-CoA(4-) + phosphate  (intracellular)
   Genes: YBT020_26865

11. acetyl-CoA:3-methyl-2-oxobutanoate C-acetyltransferase (thioester-hydrolysing, carboxymethyl-forming), EC 2.3.3.13, 4.1.3.12
   H2O + acetyl-CoA(4-) + 3-methyl-2-oxobutanoate <-> H(+) + CoA + (2S)-2-isopropylmalate(2-)  (intracellular)
   Genes: YBT020_07650

12. acetaldehyde:NAD+ oxidoreductase (CoA-acetylating), EC 1.2.1.10
   H(+) + NADH(2-) + acetyl-CoA(4-) <-> CoA + acetaldehyde + NAD(+)  (intracellular)
   Genes: YBT020_21530

13. (S)-Lactate:NAD+ oxidoreductase, EC 1.1.1.27
   H(+) + NADH(2-) + pyruvate <-> (S)-lactate + NAD(+)  (intracellular)
   Genes: YBT020_09985 or YBT020_24030 or YBT020_24805

14. (S)-Lactate:ferricytochrome-c 2-oxidoreductase, EC 1.1.2.3
   2 H(+) + pyruvate + 2 ferrocytochrome c <-> (S)-lactate + 2 ferricytochrome c  (intracellular)
   Genes: YBT020_09985 or YBT020_24030 or YBT020_24805

15. (S)-Lactate:oxaloacetate oxidoreductase, EC 1.1.99.7
   pyruvate + (S)-malate <-> (S)-lactate + oxaloacetate  (intracellular)
   Genes: YBT020_09985 or YBT020_24030 or YBT020_24805

16. Pyruvate:carbon-dioxide ligase (ADP-forming), EC 6.4.1.1
   pyruvate + ATP + bicarbonate <-> H(+) + oxaloacetate + ADP + phosphate  (intracellular)
   Genes: YBT020_19395

17. (S)-Malate:(acceptor) oxidoreductase, EC 1.1.5.4, 1.1.99.16
   H(+) + FAD + (S)-malate <-> H(+) + FADH2 + oxaloacetate  (intracellular)
   Genes: YBT020_14805

18. phosphate:oxaloacetate carboxy-lyase (adding phosphate;phosphoenolpyruvate-forming), EC 4.1.1.31
   H(+) + oxaloacetate + phosphate <-> CO(2) + H2O + phosphoenolpyruvate  (intracellular)
   Genes: YBT020_23495

19. pyruvate:ferredoxin 2-oxidoreductase (CoA-acetylating), EC 1.2.7.-, 1.2.7.1
   H(+) + CO(2) + reduced ferredoxin + acetyl-CoA(4-) <-> CoA + oxidized ferredoxin + pyruvate  (intracellular)
   Genes: YBT020_02785 or YBT020_13840 or YBT020_13845 or YBT020_13850 or YBT020_13855 or YBT020_19510 or YBT020_19515 or YBT020_19520 or YBT020_19525 or YBT020_20510

20. ATP:pyruvate 2-O-phosphotransferase, EC 2.7.1.40
   pyruvate + ATP <-> H(+) + ADP + phosphoenolpyruvate  (intracellular)
   Genes: YBT020_16405 or YBT020_22610 or YBT020_08225 or YBT020_15445

21. ATP:pyruvate,water phosphotransferase, EC 2.7.9.2
   H2O + pyruvate + ATP <-> 2 H(+) + AMP + phosphoenolpyruvate + phosphate  (intracellular)
   Genes: YBT020_15445 or YBT020_16405 or YBT020_22610

22. NTP:pyruvate O2-phosphotransferase, EC 2.7.1.40
   pyruvate + ribonucleoside triphosphate <-> ribonucleoside diphosphate + phosphoenolpyruvate  (intracellular)
   Genes: YBT020_16405 or YBT020_22610 or YBT020_15445

23. GTP:oxaloacetate carboxy-lyase (adding GTP;phosphoenolpyruvate-forming), EC 4.1.1.32
   H(+) + oxaloacetate + GTP <-> CO(2) + GDP(2-) + phosphoenolpyruvate  (intracellular)
   Genes: YBT020_23495

24. ITP:oxaloacetate carboxy-lyase (adding ITP; phosphoenolpyruvate-forming), EC 4.1.1.32, 4.1.1.49
   H(+) + CO(2) + phosphoenolpyruvate + IDP <-> ITP(3-) + oxaloacetate  (intracellular)
   Genes: YBT020_23495

25. oxaloacetate carboxy-lyase (pyruvate-forming), EC 1.1.1.38, 1.1.1.40, 4.1.1.-, 4.1.1.3
   H(+) + oxaloacetate <-> CO(2) + pyruvate  (intracellular)
   Genes: YBT020_19395

26. Acetyl-CoA:formate C-acetyltransferase, EC 1.97.1.4, 2.3.1.54
   CoA + pyruvate <-> acetyl-CoA(4-) + formate  (intracellular)
   Genes: YBT020_02785 or YBT020_13840 or YBT020_13845 or YBT020_13850 or YBT020_13855 or YBT020_19510 or YBT020_19515 or YBT020_19520 or YBT020_19525 or YBT020_20510

27. acetyl-CoA:glyoxylate C-acetyltransferase (thioester-hydrolysing, carboxymethyl-forming), EC 2.3.3.9, 4.1.3.2
   H2O + acetyl-CoA(4-) + glyoxylate <-> H(+) + CoA + (S)-malate  (intracellular)
   Genes: YBT020_06285

28. (S)-malate:NADP+ oxidoreductase, EC 1.1.1.299, 1.1.1.82
   H(+) + oxaloacetate + NADPH <-> NADP(+) + (S)-malate  (intracellular)
   Genes: YBT020_22580

29. acetyl adenylate:CoA acetyltransferase, EC 6.2.1.1
   H(+) + AMP + acetyl-CoA(4-) <-> CoA + acetyl AMP  (intracellular)
   Genes: YBT020_12720 or YBT020_22855 or YBT020_22950

30. ATP:acetate adenylyltransferase, EC 6.2.1.1
   H(+) + acetate + ATP <-> diphosphate(3-) + acetyl AMP  (intracellular)
   Genes: YBT020_12720 or YBT020_22855 or YBT020_22950

31. diphosphate:acetate phosphotransferase, EC 2.7.2.12
   acetyl phosphate(2-) + phosphate <-> diphosphate(3-) + acetate  (intracellular)
   Genes: YBT020_22815

32. ATP:acetate phosphotransferase, EC 2.7.2.1, 2.7.2.15
   acetyl phosphate(2-) + ADP <-> acetate + ATP  (intracellular)
   Genes: YBT020_22815

33. Acetate:CoA ligase (ADP-forming), EC 6.2.1.13
   CoA + acetate + ATP <-> acetyl-CoA(4-) + ADP + phosphate  (intracellular)
   Genes: YBT020_12720 or YBT020_22855 or YBT020_22950

34. Acetyl-CoA:carbon-dioxide ligase (ADP-forming), EC 6.4.1.2
   H(+) + malonyl-CoA(5-) + ADP + phosphate <-> acetyl-CoA(4-) + ATP + bicarbonate  (intracellular)
   Genes: YBT020_12695 or YBT020_12700 or YBT020_20650 or YBT020_20655 or YBT020_22620 or YBT020_22625

35. enzyme N6-(dihydrolipoyl)lysine:NAD+ oxidoreductase, EC 1.8.1.4
   H(+) + NADH(2-) + Enzyme N6-(lipoyl)lysine <-> dihydrolipoylprotein + NAD(+)  (intracellular)
   Genes: YBT020_13840 or YBT020_19510 or YBT020_20510 or YBT020_06945 or YBT020_06950 or YBT020_18495 or YBT020_18500 or YBT020_20495 or YBT020_20500 or YBT020_20505 or YBT020_13845 or YBT020_13850 or YBT020_13855 or YBT020_19515 or YBT020_19520 or YBT020_19525

36. (R)-S-Lactoylglutathione methylglyoxal-lyase (isomerizing), EC 4.4.1.5
   methylglyoxal + glutathione <-> (R)-S-lactoylglutathionate(1-)  (intracellular)
   Genes: YBT020_10915 or YBT020_14975 or YBT020_15880 or YBT020_16490

37. Succinate:ubiquinone oxidoreductase, EC 1.3.5.1
   succinate(2-) + Ubiquinone <-> Ubiquinol + fumarate(2-)  (intracellular)
   Genes: YBT020_22200 or YBT020_22205 or YBT020_22210

Subsystem: Pyruvate metabolism